MetaCyc:flavin biosynthesis I (bacteria and plants) in an organism or community that the file does not name
Subsystem of Model Exported from COBRA Toolbox (emilpaulitz/PCM), a genome-scale metabolic model of an organism or community that the file does not name. It holds 5 reactions and 2 genes.

- 4 H2O, water + Guanosine triphosphate <-> 2 Orthophosphate + Formate + H+, proton + 2,5-Diamino-6-(5-phospho-D-ribosylamino)pyrimidin-4(3H)-one in the chloroplast. GTP 7,8-8,9-dihydrolase (diphosphate-forming) (EC 3.5.4.25), encoded by LOC11412806 or lcl_NC_053045.1_prot_XP_003608443.2_4230.
- H2O, water + 5-Amino-6-(5'-phospho-D-ribitylamino)uracil <-> Orthophosphate + 2 H+, proton + 5-Amino-6-(1-D-ribitylamino)uracil in the chloroplast. 5-amino-6-(5-phospho-D-ribitylamino)uracil phosphohydrolase (EC 3.1.3.104), no gene assigned.
- H2O, water + H+, proton + 2,5-Diamino-6-(5-phospho-D-ribosylamino)pyrimidin-4(3H)-one -> Ammonia + 5-Amino-6-(5'-phosphoribosylamino)uracil in the chloroplast. diaminohydroxyphosphoribosylaminopyrimidine deaminase; 3.5.4.26, no gene assigned.
- Nicotinamide adenine dinucleotide phosphate - reduced + H+, proton + 5-Amino-6-(5'-phosphoribosylamino)uracil -> Nicotinamide adenine dinucleotide phosphate + 5-Amino-6-(5'-phospho-D-ribitylamino)uracil in the chloroplast. aminodioxyphosphoribosylaminopyrimidine reductase; 1.1.1.193, no gene assigned.
- 2 6,7-Dimethyl-8-(D-ribityl)lumazine -> 5-Amino-6-(1-D-ribitylamino)uracil + Riboflavin in the chloroplast. riboflavin synthase; 2.5.1.9, no gene assigned.

Genes: LOC11412806, lcl_NC_053045.1_prot_XP_003608443.2_4230